2702.513 (emmamglass/bacterialvaginosis_interactions): Starch and sucrose metabolism
Organism: Gardnerella vaginalis
6 reactions and 5 genes.
The model file names no subsystems; reactions are grouped by the subsystem or pathway that their identifiers have in BiGG, VMH, KEGG or MetaCyc, so a group may be only a fragment of its pathway.
Identifiers like gva:HMPREF0424_1332 are KEGG genes, often of other species, which seem to stand in for this genome's matching genes.

1. Isomaltose 6-alpha-D-glucanohydrolase, EC 3.2.1.10
   Brachiose + H2O <-> beta-D-Glucose + ALPHA-D-GLUCOSE  (cytosol)
   Genes: gva:HMPREF0424_1332

2. Cellobiose Glucohydrolase, EC 3.2.1.21
   CELB + H2O <-> 2 beta-D-Glucose  (cytosol)
   Genes: now:GBF35_11770

3. beta-D-Glucose 1-phosphate 1,6-phosphomutase, EC 5.4.2.6
   beta-D-Glucose 1-phosphate <-> beta-D-Glucose 6-phosphate  (cytosol)
   Genes: aarg:Aargi30884_05980

4. Hexokinase, EC 2.7.1.1, 2.7.1.4
   FRUCTOSE + ATP <-> ADP + H+ + 6-O-phosphonato-beta-D-fructofuranose  (cytosol)
   Genes: gva:HMPREF0424_0462

5. D-Glucoside glucohydrolase, EC 3.2.1.21
   D-Glucoside + H2O <-> D-Glucose + ROH  (cytosol)
   Genes: now:GBF35_11770

6. 1,4-alpha-D-Glucan:orthophosphate alpha-D-glucosyltransferase, EC 2.4.1.1
   Amylose + Glucose-1-phosphate <-> Starch + Phosphate  (cytosol)
   Genes: gva:HMPREF0424_0251

Genes: gva:HMPREF0424_1332, aarg:Aargi30884_05980, gva:HMPREF0424_0462, now:GBF35_11770, gva:HMPREF0424_0251